Pathway: Protein export - Bifidobacterium animalis subsp. lactis DSM 10140
KEGG pathway blt03060
Organism: Bifidobacterium animalis subsp. lactis DSM 10140 (Prokaryotes > Bacteria > Actinomycetota > Bifidobacterium)
Derived from the reference map by orthology, which does not show that the pathway is active here.
Class: Genetic Information Processing > Folding, sorting and degradation

Genes
* Balat_0402: preprotein translocase subunit SecY [K03076]
* secE (Balat_0308): preprotein translocase subunit SecE [K03073]
* Balat_0849: hypothetical protein [K03075]
* Balat_0819: hypothetical protein [K03210]
* Balat_1628: Preprotein translocase subunit [K03217]
* Balat_1110: preprotein translocase subunit SecA [K03070; EC 7.4.2.8]
* Balat_0271: signal recognition particle protein [K03106; EC 3.6.5.4]
* Balat_0189: FtsY signal recognition particle [K03110]
* Balat_0295: Signal peptidase I [K03100; EC 3.4.21.89]
* Balat_1229: lipoprotein signal peptidase [K03101; EC 3.4.23.36]
